AGORA2 Staphylococcus aureus subsp aureus M876: genome-scale metabolic model of Staphylococcus aureus subsp aureus M876 (version 2.01)
AGORA2 reconstructs the metabolism of human-associated microbes: drafts from KBase/ModelSEED refined with the DEMETER pipeline (Heinken et al. 2023, PMID 36658342).

The model has 1381 reactions, 1153 metabolites and 819 genes. Metabolites by compartment: cytosol 991, extracellular space 162.

Subsystems (reactions, genes):
- Transport, extracellular: 184, 145
- Exchange/demand reaction: 179, 111
- Glycerophospholipid metabolism: 160, 21
- Fatty acid synthesis: 119, 9
- Cell wall biosynthesis: 74, 32
- Nucleotide interconversion: 67, 30
- Valine, leucine, and isoleucine metabolism: 34, 26
- Glycolysis/gluconeogenesis: 32, 32
- Ubiquinone and other terpenoid-quinone biosynthesis: 24, 11
- Folate metabolism: 24, 18
- Pyrimidine synthesis: 23, 14
- Citric acid cycle: 22, 21
- Arginine and proline metabolism: 22, 26
- Pyruvate metabolism: 22, 27
- Glycine, serine, alanine, and threonine metabolism: 21, 22
- Pentose phosphate pathway: 20, 19
- Methionine and cysteine metabolism: 19, 20
- Peptide metabolism: 18, 3
- Histidine metabolism: 17, 16
- Aminosugar metabolism: 13, 16
- Vitamin B2 metabolism: 13, 12
- Reactions with no subsystem: 13, 19
- Vitamin B12 metabolism: 11, 3
- CoA synthesis: 11, 10
- Purine synthesis: 11, 12
- Phenylalanine metabolism: 11, 11
- Purine catabolism: 10, 9
- Heme synthesis: 10, 10
- Pyrimidine catabolism: 10, 4
- NAD metabolism: 10, 8
- Galactose metabolism: 9, 6
- Tryptophan metabolism: 9, 14
- Fatty acid oxidation: 9, 8
- Thiamine metabolism: 9, 9
- Alanine and aspartate metabolism: 8, 8
- Lysine metabolism: 7, 7
- Urea cycle: 7, 6
- Glutamate metabolism: 7, 8
- Terpenoid backbone biosynthesis: 7, 5
- Glyoxylate and dicarboxylate metabolism: 7, 10
- Glutathione metabolism: 6, 4
- Cholesterol metabolism: 6, 5
- Fructose and mannose metabolism: 6, 6
- Propanoate metabolism: 5, 7
- Squalene and cholesterol synthesis: 5, 5
- Starch and sucrose metabolism: 5, 4
- Unassigned: 5, 4
- Beta-alanine metabolism: 4, 3
- Drug metabolism: 4, 3
- Butanoate metabolism: 4, 5
- Nucleotide salvage pathway: 4, 4
- Biotin metabolism: 4, 5
- Pentose and glucuronate interconversions: 3, 3
- Tetrahydrobiopterin metabolism: 3, 2
- Naphthalene degradation: 3, 1
- Inositol phosphate metabolism: 3, 1
- Tyrosine metabolism: 3, 4
- ROS detoxification: 3, 8
- Polycyclic aromatic hydrocarbon degradation: 2, 1
- Vitamin B6 metabolism: 2, 3
- Aminobenzoate degradation: 2, 2
- Methane metabolism: 2, 2
- Oxidative phosphorylation: 2, 5
- tRNA Charging: 2, 2
- Nitrogen metabolism: 2, 1
- Sulfur metabolism: 2, 5
- Benzoate degradation: 1, 1
- Miscellaneous: 1, 0
- Selenoamino acid metabolism: 1, 1
- Biosynthesis of siderophore group nonribosomal peptides: 1, 1
- Lipoate metabolism: 1, 2
- Others: 1, 1